purine nucleotides degradation II (aerobic) in an organism or community that the file does not name
Subsystem of 1_BLASTP (AuReMe/MeneVal), a genome-scale metabolic model of an organism or community that the file does not name. It holds 3 reactions and 9 genes.
The model file names no subsystems; reactions are grouped by the subsystem or pathway that their identifiers have in BiGG, VMH, KEGG or MetaCyc, so a group may be only a fragment of its pathway.

1. Adenosine 5'-monophosphate phosphohydrolase (AMP-DEPHOSPHORYLATION-RXN)
   H2O + AMP → phosphate + adenosine  (cytosol)
   Genes: (c2832) or (c5454) or (c3311) or (c0600) or (c4895 and c4898 and c4896) or (c4898) or (c4895)

2. Adenosine deaminase (ADENODEAMIN-RXN)
   H+ + adenosine + H2O → ammonium + inosine  (cytosol)
   Genes: c2015

3. Purine nucleoside phosphorylase (INOPHOSPHOR-RXN)
   inosine + phosphate ⇌ hypoxanthine + α-D-ribose-1-phosphate  (cytosol)
   Genes: c5468